MAG4 (Sahak212/metabolic_models): heterolactic fermentation
Organism: an organism or community that the file does not name
42 reactions and 14 genes.

1. ATP:D-glucose 6-phosphotransferase, EC 2.7.1.1, 2.7.1.2
   ATP + D-Glucose → H+ + ADP + D-glucose-6-phosphate  (cytosol)
   Genes: contig_2_141980_142921 or contig_4_1364954_1364022

2. D-glucose-6-phosphate aldose-ketose-isomerase, EC 5.3.1.9
   D-glucose-6-phosphate ⇌ D-fructose-6-phosphate  (cytosol)
   Genes: contig_4_1361796_1360795

3. beta-D-Glucose 6-phosphate ketol-isomerase, EC 5.3.1.9
   beta-D-Glucose 6-phosphate ⇌ D-fructose-6-phosphate  (cytosol)
   Genes: contig_4_1361796_1360795

4. alpha-D-Glucose 6-phosphate ketol-isomerase, EC 5.3.1.9
   D-glucose-6-phosphate ⇌ beta-D-Glucose 6-phosphate  (cytosol)
   Genes: contig_4_1361796_1360795

5. 2-phospho-D-glycerate hydro-lyase (phosphoenolpyruvate-forming), EC 4.2.1.11
   2-Phospho-D-glycerate ⇌ H2O + Phosphoenolpyruvate  (cytosol)
   Genes: contig_4_1348375_1347137

6. ATP:pyruvate 2-O-phosphotransferase, EC 2.7.1.40
   H+ + ADP + Phosphoenolpyruvate → Pyruvate + ATP  (cytosol)
   Genes: contig_4_1035242_1033833

7. (S)-Lactate:NAD+ oxidoreductase, EC 1.1.1.27
   NAD + L-Lactate ⇌ H+ + Pyruvate + NADH  (cytosol)
   Genes: contig_4_597085_596168

8. GTP:pyruvate 2-O-phosphotransferase, EC 2.7.1.40
   H+ + Phosphoenolpyruvate + GDP → Pyruvate + GTP  (cytosol)
   Genes: contig_4_1035242_1033833

9. CTP:pyruvate 2-O-phosphotransferase, EC 2.7.1.40
   H+ + Phosphoenolpyruvate + CDP → Pyruvate + CTP  (cytosol)
   Genes: contig_4_1035242_1033833

10. UTP:pyruvate 2-O-phosphotransferase, EC 2.7.1.40
   H+ + UDP + Phosphoenolpyruvate → Pyruvate + UTP  (cytosol)
   Genes: contig_4_1035242_1033833

11. ITP:pyruvate 2-O-phosphotransferase, EC 2.7.1.40
   H+ + Phosphoenolpyruvate + IDP → Pyruvate + ITP  (cytosol)
   Genes: contig_4_1035242_1033833

12. dATP:pyruvate 2-O-phosphotransferase, EC 2.7.1.40
   H+ + Phosphoenolpyruvate + dADP → Pyruvate + dATP  (cytosol)
   Genes: contig_4_1035242_1033833

13. dGTP:pyruvate 2-O-phosphotransferase, EC 2.7.1.40
   H+ + Phosphoenolpyruvate + dGDP → Pyruvate + dGTP  (cytosol)
   Genes: contig_4_1035242_1033833

14. NTP:pyruvate O2-phosphotransferase, EC 2.7.1.40
   H+ + Phosphoenolpyruvate + NDP → Pyruvate + NTP  (cytosol)
   Genes: contig_4_1035242_1033833

15. Glycerol:NAD+ oxidoreductase, EC 1.1.1.1
   NAD + Glycerol ⇌ H+ + NADH + D-Glyceraldehyde  (cytosol)
   Genes: contig_2_268460_271009

16. D-Glyceraldehyde-3-phosphate:NAD+ oxidoreductase(phosphorylating), EC 1.2.1.12
   Phosphate + NAD + Glyceraldehyde3-phosphate ⇌ H+ + NADH + 1,3-Bisphospho-D-glycerate  (cytosol)
   Genes: contig_3_16786_17793 or contig_4_1353583_1352564

17. ATP:3-phospho-D-glycerate 1-phosphotransferase, EC 2.7.2.3
   ATP + 3-Phosphoglycerate ⇌ ADP + 1,3-Bisphospho-D-glycerate  (cytosol)
   Genes: contig_4_1352415_1351231

18. butanal:NAD+ oxidoreductase (CoA-acylating), EC 1.2.1.57
   NAD + CoA + Butanal ⇌ H+ + NADH + Butyryl-CoA  (cytosol)
   Genes: contig_2_268460_271009

19. 2,3-bisphospho-D-glycerate 2-phosphohydrolase, EC 5.4.2.11, 3.1.3.13
   H2O + DPG → Phosphate + 2 H+ + 3-Phosphoglycerate  (cytosol)

20. 2-Phospho-D-glycerate 2,3-phosphomutase, EC 5.4.2.12
   2-Phospho-D-glycerate ⇌ 3-Phosphoglycerate  (cytosol)
   Genes: contig_4_1350013_1348496

21. D-Ribulose-5-phosphate 3-epimerase, EC 5.1.3.1
   D-Ribulose5-phosphate ⇌ D-Xylulose5-phosphate  (cytosol)
   Genes: contig_4_46277_45636

22. ATP:beta-D-glucose 6-phosphotransferase, EC 2.7.1.1, 2.7.1.2
   ATP + beta-D-Glucose → H+ + ADP + beta-D-Glucose 6-phosphate  (cytosol)
   Genes: contig_2_141980_142921 or contig_4_1364954_1364022

23. Retinol:NAD+ oxidoreductase, EC 1.1.1.1
   NAD + Retinol ⇌ H+ + NADH + Retinal  (cytosol)
   Genes: contig_2_268460_271009

24. Propane-1,3-diol:NAD+ 1-oxidoreductase, EC 1.1.1.1
   H+ + NADH + Propanal ⇌ NAD + Optal  (cytosol)
   Genes: contig_2_268460_271009 or contig_3_37497_36343 or contig_4_1163047_1161917

25. Phenylethylalcohol:NAD+ oxidoreductase, EC 1.1.1.1
   NAD + 2-phenylethanol ⇌ H+ + NADH + alpha-Tolualdehyde  (cytosol)
   Genes: contig_2_268460_271009

26. 3-Mercaptolactate:NAD+ oxidoreductase, EC 1.1.1.27
   NAD + 3-Mercaptolactate ⇌ H+ + NADH + Mercaptopyruvate  (cytosol)
   Genes: contig_4_597085_596168

27. 3-Phospho-D-erythronate hydro-lyase, EC 4.2.1.11
   3-Phospho-D-erythronate ⇌ H2O + Phosphoenol-4-deoxy-3-tetrulosonate  (cytosol)
   Genes: contig_4_1348375_1347137

28. 4-Hydroxyphenylethanol:NAD+ oxidoreductase, EC 1.1.1.1
   NAD + Tyrosol ⇌ H+ + NADH + 4-Hydroxyphenylacetaldehyde  (cytosol)
   Genes: contig_2_268460_271009

29. rxn03282, EC 1.1.1.1
   NAD + 5beta-Cholestane-3alpha,7alpha,26-triol ⇌ H+ + NADH + 3alpha,7alpha-Dihydroxy-5beta-cholestan-26-al  (cytosol)
   Genes: contig_2_268460_271009

30. 3,4-Dihydroxyphenylethyleneglycol:NAD+ oxidoreductase, EC 1.1.1.1
   NAD + 3,4-Dihydroxyphenylethyleneglycol ⇌ H+ + NADH + 3,4-Dihydroxymandelaldehyde  (cytosol)
   Genes: contig_2_268460_271009

31. 3-Methylbutanol:NAD(P) oxidoreductase, EC 1.1.1.1
   NAD + Isoamyl alcohol ⇌ H+ + NADH + 3-Methylbutanal  (cytosol)
   Genes: contig_2_268460_271009

32. 1-hydroxymethylnaphthalene:NAD+ oxidoreductase, EC 1.1.1.1
   NAD + 1-Naphthalenemethanol ⇌ H+ + NADH + 1-Naphthaldehyde  (cytosol)
   Genes: contig_2_268460_271009

33. (2-naphthyl)methanol:NAD+ oxidoreductase, EC 1.1.1.1
   NAD + (2-Naphthyl)methanol ⇌ H+ + NADH + 2-Naphthaldehyde  (cytosol)
   Genes: contig_2_268460_271009

34. Trichloroethanol:NAD+ oxidoreductase, EC 1.1.1.1
   H+ + NADH + Chloral hydrate → H2O + NAD + Trichloroethanol  (cytosol)
   Genes: contig_2_268460_271009

35. alcophosphamide:NAD+ oxidoreductase, EC 1.1.1.1
   H+ + NADH + Aldophosphamide ⇌ NAD + Alcophosphamide  (cytosol)
   Genes: contig_2_268460_271009

36. 2-phenyl-1,3-propanediol monocarbamate:NAD+ oxidoreductase, EC 1.1.1.1
   NAD + 2-Phenyl-1,3-propanediol monocarbamate ⇌ H+ + NADH + 3-Carbamoyl-2-phenylpropionaldehyde  (cytosol)
   Genes: contig_2_268460_271009

37. 4-hydroxy-5-phenyltetrahydro-1,3-oxazin-2-one:NAD+ oxidoreductase, EC 1.1.1.1
   NAD + 4-Hydroxy-5-phenyltetrahydro-1,3-oxazin-2-one ⇌ H+ + NADH + 5-Phenyl-1,3-oxazinane-2,4-dione  (cytosol)
   Genes: contig_2_268460_271009

38. trans-3-Chloro-2-propene-1-ol:NAD+ oxidoreductase, EC 1.1.1.1
   NAD + trans-3-Chloro-2-propene-1-ol ⇌ H+ + NADH + 3-Chloroallyl aldehyde  (cytosol)
   Genes: contig_2_268460_271009

39. cis-3-Chloro-2-propene-1-ol:NAD+ oxidoreductase, EC 1.1.1.1
   NAD + cis-3-Chloro-2-propene-1-ol ⇌ H+ + NADH + cis-3-Chloroallyl aldehyde  (cytosol)
   Genes: contig_2_268460_271009

40. ATP:alpha-D-glucose 6-phosphotransferase, EC 2.7.1.1, 2.7.1.2
   ATP + ALPHA-D-GLUCOSE → H+ + ADP + 6-O-phosphonato-alpha-D-glucopyranose  (cytosol)
   Genes: contig_2_141980_142921 or contig_4_1364954_1364022

41. alpha-D-Glucose 6-phosphate ketol-isomerase, EC 5.3.1.9
   6-O-phosphonato-alpha-D-glucopyranose ⇌ 6-O-phosphonato-beta-D-fructofuranose  (cytosol)
   Genes: contig_4_1361796_1360795

42. Ribulose Phosphate 3 Epimerase, EC 5.1.3.1
   L-ribulose-5-phosphate ⇌ L-Xylulose 5-phosphate  (cytosol)
   Genes: contig_4_46277_45636